SRR9205826.asm1 (Gibbons-Lab/2021_microbiome_course_data): Purine metabolism
Organism: an organism or community that the file does not name
11 reactions and 7 genes.
The model file names no subsystems; reactions are grouped by the subsystem or pathway that their identifiers have in BiGG, VMH, KEGG or MetaCyc, so a group may be only a fragment of its pathway.

1. DGTP:pyruvate 2-O-phosphotransferase, cytosol, EC 2.7.1.40
   DGDP + H+ + Phosphoenolpyruvate -> DGTP + Pyruvate  (cytosol)
   Genes: k141_8_293
   Rhea 30791, 30792; KEGG R01858; MetaNetX MNXR95613

2. ANTDR
   ATP + Reduced FMN -> DATP + FMN C17H19N4O9P + H2O  (cytosol)
   Genes: k141_29_148

3. AP3S
   ADP + ATP + 4 H+ -> P1,P3-Bis(5-adenosyl) triphosphate + Diphosphate  (cytosol)
   Genes: k141_57_207

4. TPHAP
   H2O + P1,P3-Bis(5-adenosyl) triphosphate -> ADP + AMP + 5 H+  (cytosol)

5. ATAH_1
   Allantoate + H2O <-> (-)-Ureidoglycolate + Urea  (cytosol)

6. Deoxyguanosine kinase, EC 2.7.1.113, 2.7.1.145, 2.7.1.74
   ATP + Deoxyguanosine -> ADP + DGMP + H+  (cytosol)
   Genes: k141_29_164
   Rhea 19201, 19202; KEGG R01967; MetaNetX MNXR97323

7. GDPDPKE
   ATP + GTP + 6 H+ -> AMP + PppGpp  (cytosol)
   Genes: k141_23_184

8. PPGPPDPE
   H2O + PppGpp -> GTP + 7 H+ + Diphosphate  (cytosol)
   Genes: k141_23_184

9. Nucleoside diphosphate kinase  ATPIDP, EC 2.7.4.6
   ATP + IDP <-> ADP + ITP  (cytosol)
   Genes: k141_23_90 or k141_65_58
   Rhea 30347, 30348; KEGG R00722; MetaNetX MNXR101941

10. RNTR2_2
   Reduced FMN + GTP -> DGTP + FMN C17H19N4O9P + H2O  (cytosol)
   Genes: k141_29_148

11. DATP:pyruvate O2-phosphotransferase Purine metabolism EC:2.7.1.40
   DADP + H+ + Phosphoenolpyruvate -> DATP + Pyruvate  (cytosol)
   Genes: k141_8_293
   Rhea 30727, 30728; KEGG R01138; MetaNetX MNXR97145

Genes: k141_8_293, k141_29_148, k141_57_207, k141_29_164, k141_23_184, k141_23_90, k141_65_58